Propanoate metabolism in an organism or community that the file does not name
Subsystem of rk_A_aegypti (natJimenez/eukaryo_methods), a genome-scale metabolic model of an organism or community that the file does not name. It holds 5 reactions and 18 genes.
The model file names no subsystems; reactions are grouped by the subsystem or pathway that their identifiers have in BiGG, VMH, KEGG or MetaCyc, so a group may be only a fragment of its pathway.

1. 2-hydroxybutyrate:NAD+ oxidoreductase (MNXR139020), EC 1.1.1.27
   NAD+ + 2-Hydroxybutanoic acid <=> NADH + H+ + 2-Oxobutanoate  (system)
   Genes: XP_001662150.1
   Rhea 36374; KEGG R01000
   Note: Included by getKEGGModelForOrganism (using HMMs)

2. ATP:propanoate adenylyltransferase (MNXR143445), EC 6.2.1.1, 6.2.1.17
   ATP + Propanoate <=> Diphosphate + Propionyladenylate  (system)
   Genes: XP_001655519.1 or XP_021706230.1 or XP_021706231.1
   KEGG R01354
   Note: Included by getKEGGModelForOrganism (using HMMs)

3. Propionyladenylate:CoA propionyltransferase (MNXR189036), EC 6.2.1.1, 6.2.1.17
   CoA + Propionyladenylate <=> AMP + Propanoyl-CoA  (system)
   Genes: XP_001655519.1 or XP_021706230.1 or XP_021706231.1
   KEGG R00926
   Note: Included by getKEGGModelForOrganism (using HMMs)

4. propanoyl-CoA:electron-transfer flavoprotein 2,3-oxidoreductase (MNXR108886), EC 1.3.8.1
   Propanoyl-CoA + Electron-transferring flavoprotein <=> Propenoyl-CoA + Reduced electron-transferring flavoprotein  (system)
   Genes: XP_021711910.1 or XP_001648505.2 or XP_001648504.1 or XP_001651395.1
   Rhea 31290; KEGG R04432
   Note: Included by getKEGGModelForOrganism (using HMMs)

5. Lactaldehyde:NAD+ 1-oxidoreductase (MNXR152942), EC 1.1.1.21
   NAD+ + Lactaldehyde <=> NADH + H+ + Methylglyoxal  (system)
   Genes: XP_001648461.1 or XP_001648463.1 or XP_001648458.1 or XP_001656491.2 or XP_001648454.1 or XP_001648456.1 or XP_001648457.1 or XP_001648460.2 or XP_001650230.1 or XP_001658269.2
   KEGG R02531
   Note: Included by getKEGGModelForOrganism (using HMMs)